Model Exported from COBRA Toolbox (emilpaulitz/PCM): Metabolism of xenobiotics by cytochrome P450
Organism: an organism or community that the file does not name
38 reactions and 4 genes.

reaction | equation | compartment | EC | gene rule | PMID
R07002_EXP_1: (1R)-hydroxy-(2R)-glutathionyl-1,2-dihydronaphthalene glutathione-lyase (epoxide-forming) | Glutathione + H+, proton + (1R,2S)-Naphthalene 1,2-oxide => (1R)-Hydroxy-(2R)-glutathionyl-1,2-dihydronaphthalene | chloroplast | - | ATBay_0_2G46980 | -
R07002_EXP_2: (1R)-hydroxy-(2R)-glutathionyl-1,2-dihydronaphthalene glutathione-lyase (epoxide-forming) | Glutathione + H+, proton + (1R,2S)-Naphthalene 1,2-oxide => (1R)-Hydroxy-(2R)-glutathionyl-1,2-dihydronaphthalene | chloroplast | - | ATBay_0_3G50870 | -
R07003_EXP_1: (1R)-glutathionyl-(2R)-hydroxy-1,2-dihydronaphthalene glutathione-lyase (epoxide-forming) | Glutathione + H+, proton + (1S,2R)-Naphthalene 1,2-oxide => (1R)-Glutathionyl-(2R)-hydroxy-1,2-dihydronaphthalene | chloroplast | - | ATBay_0_2G46980 | -
R07003_EXP_2: (1R)-glutathionyl-(2R)-hydroxy-1,2-dihydronaphthalene glutathione-lyase (epoxide-forming) | Glutathione + H+, proton + (1S,2R)-Naphthalene 1,2-oxide => (1R)-Glutathionyl-(2R)-hydroxy-1,2-dihydronaphthalene | chloroplast | - | ATBay_0_3G50870 | -
R07004_EXP_1: (1S)-hydroxy-(2S)-glutathionyl-1,2-dihydronaphthalene glutathione-lyase (epoxide-forming) | Glutathione + H+, proton + (1S,2R)-Naphthalene 1,2-oxide => (1S)-Hydroxy-(2S)-glutathionyl-1,2-dihydronaphthalene | chloroplast | - | ATBay_0_2G46980 | -
R07004_EXP_2: (1S)-hydroxy-(2S)-glutathionyl-1,2-dihydronaphthalene glutathione-lyase (epoxide-forming) | Glutathione + H+, proton + (1S,2R)-Naphthalene 1,2-oxide => (1S)-Hydroxy-(2S)-glutathionyl-1,2-dihydronaphthalene | chloroplast | - | ATBay_0_3G50870 | -
R07023_EXP_1: 1-nitro-7-hydroxy-8-glutathionyl-7,8-dihydronaphthalene glutathione-lyase (epoxide-forming) | Glutathione + H+, proton + 1-Nitronaphthalene-7,8-oxide => 1-Nitro-7-hydroxy-8-glutathionyl-7,8-dihydronaphthalene | chloroplast | - | ATBay_0_2G46980 | -
R07023_EXP_2: 1-nitro-7-hydroxy-8-glutathionyl-7,8-dihydronaphthalene glutathione-lyase (epoxide-forming) | Glutathione + H+, proton + 1-Nitronaphthalene-7,8-oxide => 1-Nitro-7-hydroxy-8-glutathionyl-7,8-dihydronaphthalene | chloroplast | - | ATBay_0_3G50870 | -
R07024_EXP_1: 1-nitro-7-glutathionyl-8-hydroxy-7,8-dihydronaphthalene glutathione-lyase (epoxide-forming) | Glutathione + H+, proton + 1-Nitronaphthalene-7,8-oxide => 1-Nitro-7-glutathionyl-8-hydroxy-7,8-dihydronaphthalene | chloroplast | - | ATBay_0_2G46980 | -
R07024_EXP_2: 1-nitro-7-glutathionyl-8-hydroxy-7,8-dihydronaphthalene glutathione-lyase (epoxide-forming) | Glutathione + H+, proton + 1-Nitronaphthalene-7,8-oxide => 1-Nitro-7-glutathionyl-8-hydroxy-7,8-dihydronaphthalene | chloroplast | - | ATBay_0_3G50870 | -
R07025_EXP_1: 1-nitro-5-hydroxy-6-glutathionyl-5,6-dihydronaphthalene glutathione-lyase (epoxide-forming) | Glutathione + H+, proton + 1-Nitronaphthalene-5,6-oxide => 1-Nitro-5-hydroxy-6-glutathionyl-5,6-dihydronaphthalene | chloroplast | - | ATBay_0_2G46980 | -
R07025_EXP_2: 1-nitro-5-hydroxy-6-glutathionyl-5,6-dihydronaphthalene glutathione-lyase (epoxide-forming) | Glutathione + H+, proton + 1-Nitronaphthalene-5,6-oxide => 1-Nitro-5-hydroxy-6-glutathionyl-5,6-dihydronaphthalene | chloroplast | - | ATBay_0_3G50870 | -
R07026_EXP_1: 1-nitro-5-glutathionyl-6-hydroxy-5,6-dihydronaphthalene glutathione-lyase (epoxide-forming) | Glutathione + H+, proton + 1-Nitronaphthalene-5,6-oxide => 1-Nitro-5-glutathionyl-6-hydroxy-5,6-dihydronaphthalene | chloroplast | - | ATBay_0_2G46980 | -
R07026_EXP_2: 1-nitro-5-glutathionyl-6-hydroxy-5,6-dihydronaphthalene glutathione-lyase (epoxide-forming) | Glutathione + H+, proton + 1-Nitronaphthalene-5,6-oxide => 1-Nitro-5-glutathionyl-6-hydroxy-5,6-dihydronaphthalene | chloroplast | - | ATBay_0_3G50870 | -
R07069_EXP_1: 3,4-dihydro-3-hydroxy-4-S-glutathionyl bromobenzene glutathione-lyase (epoxide-forming) | Glutathione + H+, proton + Bromobenzene-3,4-oxide => 3,4-Dihydro-3-hydroxy-4-S-glutathionyl bromobenzene | chloroplast | - | ATBay_0_2G46980 | -
R07069_EXP_2: 3,4-dihydro-3-hydroxy-4-S-glutathionyl bromobenzene glutathione-lyase (epoxide-forming) | Glutathione + H+, proton + Bromobenzene-3,4-oxide => 3,4-Dihydro-3-hydroxy-4-S-glutathionyl bromobenzene | chloroplast | - | ATBay_0_3G50870 | -
R07070_EXP_1: 2,3-dihydro-2-S-glutathionyl-3-hydroxy bromobenzene glutathione-lyase (epoxide-forming) | Glutathione + H+, proton + Bromobenzene-2,3-oxide => 2,3-Dihydro-2-S-glutathionyl-3-hydroxy bromobenzene | chloroplast | - | ATBay_0_2G46980 | -
R07070_EXP_2: 2,3-dihydro-2-S-glutathionyl-3-hydroxy bromobenzene glutathione-lyase (epoxide-forming) | Glutathione + H+, proton + Bromobenzene-2,3-oxide => 2,3-Dihydro-2-S-glutathionyl-3-hydroxy bromobenzene | chloroplast | - | ATBay_0_3G50870 | -
R07083_EXP_1: 4,5-dihydro-4-hydroxy-5-S-glutathionyl-benzo[a]pyrene glutathione-lyase (epoxide-forming) | Glutathione + H+, proton + Benzo[a]pyrene-4,5-oxide => 4,5-Dihydro-4-hydroxy-5-S-glutathionyl-benzo[a]pyrene | chloroplast | - | ATBay_0_2G46980 | -
R07083_EXP_2: 4,5-dihydro-4-hydroxy-5-S-glutathionyl-benzo[a]pyrene glutathione-lyase (epoxide-forming) | Glutathione + H+, proton + Benzo[a]pyrene-4,5-oxide => 4,5-Dihydro-4-hydroxy-5-S-glutathionyl-benzo[a]pyrene | chloroplast | - | ATBay_0_3G50870 | -
R07091_EXP_1: S-(2,2-dichloro-1-hydroxy)ethyl-glutathione 2,2-dichloroacetaldehyde-lyase (glutathione-forming) | Glutathione + H+, proton + 2,2-Dichloroacetaldehyde => S-(2,2-Dichloro-1-hydroxy)ethyl glutathione | chloroplast | - | ATBay_0_2G46980 | -
R07091_EXP_2: S-(2,2-dichloro-1-hydroxy)ethyl-glutathione 2,2-dichloroacetaldehyde-lyase (glutathione-forming) | Glutathione + H+, proton + 2,2-Dichloroacetaldehyde => S-(2,2-Dichloro-1-hydroxy)ethyl glutathione | chloroplast | - | ATBay_0_3G50870 | -
R07092_EXP_1: 1,1-dichloroethylene-epoxide:glutathione S-(chloroepoxyethyl)transferase [2-(S-glutathionyl)acetyl-chloride-forming] | Glutathione + H+, proton + 1,1-Dichloroethylene epoxide => Hydrochloric acid + 2-(S-Glutathionyl)acetyl chloride | chloroplast | - | ATBay_0_2G46980 | -
R07094_EXP_1: 2-(S-glutathionyl)acetyl-chloride:glutathione 2-(S-glutathionyl)acetyltransferase | Glutathione + H+, proton + 2-(S-Glutathionyl)acetyl chloride => Hydrochloric acid + 2-(S-Glutathionyl)acetyl glutathione | chloroplast | - | ATBay_0_2G46980 | -
R07094_EXP_2: 2-(S-glutathionyl)acetyl-chloride:glutathione 2-(S-glutathionyl)acetyltransferase | Glutathione + H+, proton + 2-(S-Glutathionyl)acetyl chloride => Hydrochloric acid + 2-(S-Glutathionyl)acetyl glutathione | chloroplast | - | ATBay_0_3G50870 | -
R07092_EXP_2: 1,1-dichloroethylene-epoxide:glutathione S-(chloroepoxyethyl)transferase [2-(S-glutathionyl)acetyl-chloride-forming] | Glutathione + H+, proton + 1,1-Dichloroethylene epoxide => Hydrochloric acid + 2-(S-Glutathionyl)acetyl chloride | chloroplast | - | ATBay_0_3G50870 | -
R07093_EXP_1: chloroacetyl-chloride:glutathione S-chloroacetyltransferase | Glutathione + H+, proton + Chloroacetyl chloride => Hydrochloric acid + S-(2-Chloroacetyl)glutathione | chloroplast | - | ATBay_0_2G46980 | -
R07093_EXP_2: chloroacetyl-chloride:glutathione S-chloroacetyltransferase | Glutathione + H+, proton + Chloroacetyl chloride => Hydrochloric acid + S-(2-Chloroacetyl)glutathione | chloroplast | - | ATBay_0_3G50870 | -
R07100_EXP_1: trichloroethene:glutathione S-(1,2-dichlorovinyl)transferase | Glutathione + H+, proton + Trichloroethene => Hydrochloric acid + S-(1,2-Dichlorovinyl)glutathione | chloroplast | - | ATBay_0_2G46980 | -
R07100_EXP_2: trichloroethene:glutathione S-(1,2-dichlorovinyl)transferase | Glutathione + H+, proton + Trichloroethene => Hydrochloric acid + S-(1,2-Dichlorovinyl)glutathione | chloroplast | - | ATBay_0_3G50870 | -
R07112_EXP_1: 1,2-dibromoethane,NADPH:oxygen oxidoreductase (RH-hydroxylating or -epoxidizing) | NADPH + O2, oxygen + H+, proton + 1,2-Dibromoethane => H2O, water + NADP+ + Hydrobromic acid + 2-Bromoacetaldehyde | chloroplast | - | ATBay_0_2G26170 | -
R07116_EXP_1: 2-bromoacetaldehyde:glutathione S-(formylmethyl)transferase | Glutathione + H+, proton + 2-Bromoacetaldehyde => Hydrobromic acid + S-(Formylmethyl)glutathione | chloroplast | - | ATBay_0_2G46980 | -
R07116_EXP_2: 2-bromoacetaldehyde:glutathione S-(formylmethyl)transferase | Glutathione + H+, proton + 2-Bromoacetaldehyde => Hydrobromic acid + S-(Formylmethyl)glutathione | chloroplast | - | ATBay_0_3G50870 | -
R07112_EXP_2: 1,2-dibromoethane,NADPH:oxygen oxidoreductase (RH-hydroxylating or -epoxidizing) | NADPH + O2, oxygen + H+, proton + 1,2-Dibromoethane => H2O, water + NADP+ + Hydrobromic acid + 2-Bromoacetaldehyde | chloroplast | - | ATBay_0_3G48980 | -
R07113_EXP_1: 1,2-dibromoethane:glutathione ethylenetransferase (episulfonium-forming) | Glutathione + H+, proton + 1,2-Dibromoethane => 2 Hydrobromic acid + Glutathione episulfonium ion | chloroplast | - | ATBay_0_2G46980 | -
R07113_EXP_2: 1,2-dibromoethane:glutathione ethylenetransferase (episulfonium-forming) | Glutathione + H+, proton + 1,2-Dibromoethane => 2 Hydrobromic acid + Glutathione episulfonium ion | chloroplast | - | ATBay_0_3G50870 | -
R09409_EXP_1: glutathione-S-transferase | Glutathione + H+, proton + Aflatoxin B1-exo-8,9-epoxide => Aflatoxin B1exo-8,9-epoxide-GSH | chloroplast | - | ATBay_0_2G46980 | -
R09409_EXP_2: glutathione-S-transferase | Glutathione + H+, proton + Aflatoxin B1-exo-8,9-epoxide => Aflatoxin B1exo-8,9-epoxide-GSH | chloroplast | - | ATBay_0_3G50870 | -

Genes: ATBay_0_2G46980, ATBay_0_3G50870, ATBay_0_2G26170, ATBay_0_3G48980